# Cardiolipin Biosynthesis CL(14:0/16:1(9Z)/20:4(5Z,8Z,11Z,14Z)/20:5(5Z,8Z,11Z,14Z,17Z)) (SMP0082986, PW084004)

Organism: Caenorhabditis elegans
Category: Metabolite Pathway / Metabolic

## Description
Cardiolipin (CL) is an important component of the inner mitochondrial membrane where it constitutes about 20% of the total lipid composition. It is essential for the optimal function of numerous enzymes that are involved in mitochondrial energy metabolism (Wikipedia). Cardiolipin biosynthesis occurs mainly in the mitochondria, but there also exists an alternative synthesis route for CDP-diacylglycerol that takes place in the endoplasmic reticulum. This second route may supplement this pathway. All membrane-localized enzymes are coloured dark green in the image. First, dihydroxyacetone phosphate (or glycerone phosphate) from glycolysis is used by the cytosolic enzyme glycerol-3-phosphate dehydrogenase [NAD(+)] to synthesize sn-glycerol 3-phosphate. Second, the mitochondrial outer membrane enzyme glycerol-3-phosphate acyltransferase esterifies an acyl-group to the sn-1 position of sn-glycerol 3-phosphate to form 1-acyl-sn-glycerol 3-phosphate (lysophosphatidic acid or LPA). Third, the enzyme 1-acyl-sn-glycerol-3-phosphate acyltransferase converts LPA into phosphatidic acid (PA or 1,2-diacyl-sn-glycerol 3-phosphate) by esterifying an acyl-group to the sn-2 position of the glycerol backbone. PA is then transferred to the inner mitochondrial membrane to continue cardiolipin synthesis. Fourth, magnesium-dependent phosphatidate cytidylyltransferase catalyzes the conversion of PA into CDP-diacylglycerol. Fifth, CDP-diacylglycerol--glycerol-3-phosphate 3-phosphatidyltransferase synthesizes phosphatidylglycerophosphate (PGP). Sixth, phosphatidylglycerophosphatase and protein-tyrosine phosphatase dephosphorylates PGP to form phosphatidylglycerol (PG). Last, cardiolipin synthase catalyzes the synthesis of cardiolipin by transferring a phosphatidyl group from a second CDP-diacylglycerol to PG.

## Reactions and transport
1. NADH + Dihydroxyacetone phosphate + Hydrogen Ion => NAD + Glycerol 3-phosphate; enzyme: Glycerol-3-phosphate dehydrogenase [NAD(+)], cytoplasmic (gpdh-2)
2. Tetradecanoyl-CoA + Glycerol 3-phosphate => Coenzyme A + LPA(14:0/0:0); enzyme: Probable glycerol-3-phosphate acyltransferase, mitochondrial (acl-6)
3. LPA(14:0/0:0) + Palmitoleyl-CoA => Coenzyme A + PA(14:0/16:1(9Z)); enzyme: Putative 1-acyl-sn-glycerol-3-phosphate acyltransferase acl-1 (acl-1)
4. Transport: PA(14:0/16:1(9Z)) [Mitochondrial Outer Membrane] => PA(14:0/16:1(9Z)) [Mitochondrial Inner Membrane]
5. Cytidine triphosphate + PA(14:0/16:1(9Z)) => CDP-DG(14:0/16:1(9Z)) + Pyrophosphate; enzyme: Phosphatidate cytidylyltransferase (cdgs-1); EC 2.7.7.41
6. CDP-DG(14:0/16:1(9Z)) + Glycerol 3-phosphate => Cytidine monophosphate + PGP(14:0/16:1(9Z)); enzyme: CDP-diacylglycerol--glycerol-3-phosphate 3-phosphatidyltransferase (pgs-1); EC 2.7.8.5
7. Water + PGP(14:0/16:1(9Z)) => PG(14:0/16:1(9Z)) + Phosphate; enzyme: Uncharacterized protein (F13D11.3)
8. PG(14:0/16:1(9Z)) + CDP-DG(20:4(5Z,8Z,11Z,14Z)/20:5(5Z,8Z,11Z,14Z,17Z)) => Cytidine monophosphate + CL(14:0/16:1(9Z)/20:4(5Z,8Z,11Z,14Z)/20:5(5Z,8Z,11Z,14Z,17Z)); enzyme: Probable cardiolipin synthase (CMP-forming) (crls-1)

## Linked pathways
Glycolysis via Dihydroxyacetone phosphate

## Proteins
Probable glycerol-3-phosphate dehydrogenase 2 (gpdh-2, P34517); Probable cardiolipin synthase (CMP-forming) (crls-1, O01916); Uncharacterized protein (F13D11.3, Q19388); CDP-diacylglycerol--glycerol-3-phosphate 3-phosphatidyltransferase (pgs-1, Q9BL79); Phosphatidate cytidylyltransferase (cdgs-1, P53439); Putative 1-acyl-sn-glycerol-3-phosphate acyltransferase acl-1 (acl-1, Q93841); Probable glycerol-3-phosphate acyltransferase, mitochondrial (acl-6, Q22949)

## Metabolites
CDP-DG(14:0/16:1(9Z)); CDP-DG(20:4(5Z,8Z,11Z,14Z)/20:5(5Z,8Z,11Z,14Z,17Z)); CL(14:0/16:1(9Z)/20:4(5Z,8Z,11Z,14Z)/20:5(5Z,8Z,11Z,14Z,17Z)); Coenzyme A; Cytidine monophosphate; Cytidine triphosphate; Dihydroxyacetone phosphate; Glycerol 3-phosphate; Hydrogen Ion; LPA(14:0/0:0); NAD; NADH; PA(14:0/16:1(9Z)); PG(14:0/16:1(9Z)); PGP(14:0/16:1(9Z)); Palmitoleyl-CoA; Phosphate; Pyrophosphate; Tetradecanoyl-CoA; Water

## References
PMID 22409430, PMID 28978773, PMID 26121959, PMID 7906398, PMID 9851916, PMID 24449268